One subsystem of 16bestgem Ectocarpus sp7, a genome-scale metabolic model of Ectocarpus: 3 reactions and 9 genes.

1. UTP:ammonia ligase(ADP-forming)
   ATP + UTP + L-glutamine + H2O → 2 H+ + ADP + phosphate + CTP + L-glutamate  (cytosol)
   Genes: (Ec_20_000910_1) or (Ec_01_010140_1) or (Ec_11_003700_1) or (Ec_10_004390_3 and Ec_10_004390_1) or (Ec_11_003700_1 and Ec_20_000910_1)

2. ATP diphosphohydrolase (phosphate-forming)
   2 H2O + CTP → 2 H+ + 2 phosphate + CMP  (cytosol)
   Genes: (Ec_18_003080_1 and Ec_18_003080_2 and Ec_18_003080_3) or (Ec_10_003360_1)

3. UTP diphosphohydrolase
   2 H2O + UTP → 2 H+ + 2 phosphate + UMP  (cytosol)
   Genes: (Ec_18_003080_1 and Ec_18_003080_2 and Ec_18_003080_3) or (Ec_10_003360_1)

Genes: Ec_20_000910_1, Ec_01_010140_1, Ec_11_003700_1, Ec_10_004390_3, Ec_10_004390_1, Ec_18_003080_1, Ec_18_003080_2, Ec_18_003080_3, Ec_10_003360_1

Subsystem: UTP and CTP dephosphorylation II